# Metabolic pathways - Bacillus methanolicus (part 2 of 7)
KEGG pathway bmet01100
Organism: Bacillus methanolicus (Prokaryotes > Bacteria > Bacilli > Bacillus)
Genes are placed on KEGG's reference pathway by orthology. The organism may not use every step.

[Glycolysis (Embden-Meyerhof pathway), glucose => pyruvate (module M00001, complete in this genome)]
6. D-Glyceraldehyde 3-phosphate <=> 3-Phospho-D-glyceroyl phosphate. D-Glyceraldehyde 3-phosphate + Orthophosphate + NAD+ <=> 3-Phospho-D-glyceroyl phosphate + NADH + H+ (R01061, EC 1.2.1.12, 1.2.1.59). Catalysed by glyceraldehyde 3-phosphate dehydrogenase (phosphorylating): gap (BMMGA3_14660); glyceraldehyde-3-phosphate dehydrogenase (NAD(P)+) (phosphorylating): gapB (BMMGA3_13005). Alternatively: D-Glyceraldehyde 3-phosphate + Orthophosphate + NADP+ <=> 3-Phospho-D-glyceroyl phosphate + NADPH + H+ (R01063, EC 1.2.1.59). Catalysed by glyceraldehyde-3-phosphate dehydrogenase (NAD(P)+) (phosphorylating): gapB.
7. 3-Phospho-D-glyceroyl phosphate <=> 3-Phospho-D-glycerate. ATP + 3-Phospho-D-glycerate <=> ADP + 3-Phospho-D-glyceroyl phosphate (R01512, EC 2.7.2.3). Catalysed by phosphoglycerate kinase: pgk (BMMGA3_14655).
8. 3-Phospho-D-glycerate <=> 2-Phospho-D-glycerate. 2-Phospho-D-glycerate <=> 3-Phospho-D-glycerate (R01518, EC 5.4.2.12). Catalysed by 2,3-bisphosphoglycerate-independent phosphoglycerate mutase: gpmI (BMMGA3_14645).
9. 2-Phospho-D-glycerate <=> Phosphoenolpyruvate. 2-Phospho-D-glycerate <=> Phosphoenolpyruvate + H2O (R00658, EC 4.2.1.11). Catalysed by enolase 1/2/3: eno (BMMGA3_14640).
10. Phosphoenolpyruvate <=> Pyruvate. ATP + Pyruvate <=> ADP + Phosphoenolpyruvate (R00200, EC 2.7.1.40). Catalysed by pyruvate kinase: pyk (BMMGA3_13080).

[Histidine biosynthesis, PRPP => histidine (module M00026, complete in this genome)]
1. 5-Phospho-alpha-D-ribose 1-diphosphate <=> 1-(5-Phospho-D-ribosyl)-ATP. 1-(5-Phospho-D-ribosyl)-ATP + Diphosphate <=> ATP + 5-Phospho-alpha-D-ribose 1-diphosphate (R01071, EC 2.4.2.17). Catalysed by ATP phosphoribosyltransferase: hisG (BMMGA3_14755); ATP phosphoribosyltransferase regulatory subunit: hisZ (BMMGA3_14760).
2. 1-(5-Phospho-D-ribosyl)-ATP <=> Phosphoribosyl-AMP. 1-(5-Phospho-D-ribosyl)-ATP + H2O <=> Phosphoribosyl-AMP + Diphosphate (R04035, EC 3.6.1.31). Catalysed by phosphoribosyl-AMP cyclohydrolase / phosphoribosyl-ATP pyrophosphohydrolase: BMMGA3_14725.
3. Phosphoribosyl-AMP <=> 5-(5-Phospho-D-ribosylaminoformimino)-1-(5-phosphoribosyl)-imidazole-4-carboxamide. Phosphoribosyl-AMP + H2O <=> 5-(5-Phospho-D-ribosylaminoformimino)-1-(5-phosphoribosyl)-imidazole-4-carboxamide (R04037, EC 3.5.4.19). Catalysed by phosphoribosyl-AMP cyclohydrolase: BMMGA3_08965; phosphoribosyl-AMP cyclohydrolase / phosphoribosyl-ATP pyrophosphohydrolase: BMMGA3_14725.
4. 5-(5-Phospho-D-ribosylaminoformimino)-1-(5-phosphoribosyl)-imidazole-4-carboxamide <=> N-(5'-Phospho-D-1'-ribulosylformimino)-5-amino-1-(5''-phospho-D-ribosyl)-4-imidazolecarboxamide (R04640, EC 5.3.1.16). Catalysed by phosphoribosylformimino-5-aminoimidazole carboxamide ribotide isomerase: hisA (BMMGA3_14735).
5. N-(5'-Phospho-D-1'-ribulosylformimino)-5-amino-1-(5''-phospho-D-ribosyl)-4-imidazolecarboxamide <=> D-erythro-1-(Imidazol-4-yl)glycerol 3-phosphate. N-(5'-Phospho-D-1'-ribulosylformimino)-5-amino-1-(5''-phospho-D-ribosyl)-4-imidazolecarboxamide + L-Glutamine <=> D-erythro-1-(Imidazol-4-yl)glycerol 3-phosphate + 1-(5'-Phosphoribosyl)-5-amino-4-imidazolecarboxamide + L-Glutamate (R04558, EC 4.3.2.10). Catalysed by imidazole glycerol-phosphate synthase subunit HisF: hisF (BMMGA3_14730); imidazole glycerol-phosphate synthase subunit HisH: hisH (BMMGA3_14740).
6. D-erythro-1-(Imidazol-4-yl)glycerol 3-phosphate <=> 3-(Imidazol-4-yl)-2-oxopropyl phosphate. D-erythro-1-(Imidazol-4-yl)glycerol 3-phosphate <=> 3-(Imidazol-4-yl)-2-oxopropyl phosphate + H2O (R03457, EC 4.2.1.19). Catalysed by imidazoleglycerol-phosphate dehydratase: hisB (BMMGA3_14745).
7. 3-(Imidazol-4-yl)-2-oxopropyl phosphate <=> L-Histidinol phosphate. L-Histidinol phosphate + 2-Oxoglutarate <=> 3-(Imidazol-4-yl)-2-oxopropyl phosphate + L-Glutamate (R03243, EC 2.6.1.9). Catalysed by histidinol-phosphate aminotransferase: hisC (BMMGA3_10730).
8. L-Histidinol phosphate <=> L-Histidinol. L-Histidinol phosphate + H2O <=> L-Histidinol + Orthophosphate (R03013, EC 3.1.3.15). Catalysed by histidinol-phosphatase (PHP family): BMMGA3_10950, hisK (BMMGA3_13260).
9. L-Histidinol <=> L-Histidinal. L-Histidinol + NAD+ <=> L-Histidinal + NADH + H+ (R03012, EC 1.1.1.23). Catalysed by histidinol dehydrogenase: hisD (BMMGA3_14750).
10. L-Histidinal <=> L-Histidine. L-Histidinal + H2O + NAD+ <=> L-Histidine + NADH + H+ (R01163, EC 1.1.1.23). Catalysed by histidinol dehydrogenase: hisD.

[Lysine biosynthesis, acetyl-DAP pathway, aspartate => lysine (module M00525, complete in this genome)]
1. L-Aspartate <=> 4-Phospho-L-aspartate. ATP + L-Aspartate <=> ADP + 4-Phospho-L-aspartate (R00480, EC 2.7.2.4). Catalysed by aspartate kinase: dapG (BMMGA3_06390), yclM (BMMGA3_08860), lysC (BMMGA3_12845).
2. 4-Phospho-L-aspartate <=> L-Aspartate 4-semialdehyde. L-Aspartate 4-semialdehyde + Orthophosphate + NADP+ <=> 4-Phospho-L-aspartate + NADPH + H+ (R02291, EC 1.2.1.11). Catalysed by aspartate-semialdehyde dehydrogenase: asd (BMMGA3_06385).
3. L-Aspartate 4-semialdehyde <=> (2S,4S)-4-Hydroxy-2,3,4,5-tetrahydrodipicolinate. L-Aspartate 4-semialdehyde + Pyruvate <=> (2S,4S)-4-Hydroxy-2,3,4,5-tetrahydrodipicolinate + H2O (R10147, EC 4.3.3.7). Catalysed by 4-hydroxy-tetrahydrodipicolinate synthase: dapA (BMMGA3_06395).
4. (2S,4S)-4-Hydroxy-2,3,4,5-tetrahydrodipicolinate <=> 2,3,4,5-Tetrahydrodipicolinate. 2,3,4,5-Tetrahydrodipicolinate + NAD+ + H2O <=> (2S,4S)-4-Hydroxy-2,3,4,5-tetrahydrodipicolinate + NADH + H+ (R04198, EC 1.17.1.8). Catalysed by 4-hydroxy-tetrahydrodipicolinate reductase: dapB (BMMGA3_10650). Alternatively: 2,3,4,5-Tetrahydrodipicolinate + NADP+ + H2O <=> (2S,4S)-4-Hydroxy-2,3,4,5-tetrahydrodipicolinate + NADPH + H+ (R04199, EC 1.17.1.8). Catalysed by 4-hydroxy-tetrahydrodipicolinate reductase: dapB.
5. 2,3,4,5-Tetrahydrodipicolinate <=> N-Acetyl-L-2-amino-6-oxopimelate. 2,3,4,5-Tetrahydrodipicolinate + Acetyl-CoA + H2O <=> N-Acetyl-L-2-amino-6-oxopimelate + CoA (R04364, EC 2.3.1.89). Catalysed by tetrahydrodipicolinate N-acetyltransferase: dapH (BMMGA3_05250).
6. N-Acetyl-L-2-amino-6-oxopimelate <=> N6-Acetyl-LL-2,6-diaminoheptanedioate. N6-Acetyl-LL-2,6-diaminoheptanedioate + 2-Oxoglutarate <=> N-Acetyl-L-2-amino-6-oxopimelate + L-Glutamate (R04467, EC 2.6.1.-). Catalysed by aminotransferase: patA (BMMGA3_05165).
7. N6-Acetyl-LL-2,6-diaminoheptanedioate <=> LL-2,6-Diaminoheptanedioate. N6-Acetyl-LL-2,6-diaminoheptanedioate + H2O <=> Acetate + LL-2,6-Diaminoheptanedioate (R02733, EC 3.5.1.47). Catalysed by N-acetyldiaminopimelate deacetylase: dapL (BMMGA3_05255).
8. LL-2,6-Diaminoheptanedioate <=> meso-2,6-Diaminoheptanedioate (R02735, EC 5.1.1.7). Catalysed by diaminopimelate epimerase: dapF (BMMGA3_09880).
9. meso-2,6-Diaminoheptanedioate <=> L-Lysine. meso-2,6-Diaminoheptanedioate <=> L-Lysine + CO2 (R00451, EC 4.1.1.20). Catalysed by diaminopimelate decarboxylase: lysA (BMMGA3_11050).

[Methionine biosynthesis, aspartate => homoserine => methionine (module M00017, complete in this genome)]
1. L-Aspartate <=> 4-Phospho-L-aspartate. Reaction R00480 (dapG, yclM, lysC), as in step 1 of module M00525.
2. 4-Phospho-L-aspartate <=> L-Aspartate 4-semialdehyde. Reaction R02291 (asd), as in step 2 of module M00525.
3. L-Aspartate 4-semialdehyde <=> L-Homoserine. L-Homoserine + NAD+ <=> L-Aspartate 4-semialdehyde + NADH + H+ (R01773, EC 1.1.1.3). Catalysed by homoserine dehydrogenase: BMMGA3_03055, hom1 (BMMGA3_14225). Alternatively: L-Homoserine + NADP+ <=> L-Aspartate 4-semialdehyde + NADPH + H+ (R01775, EC 1.1.1.3). Catalysed by homoserine dehydrogenase: BMMGA3_03055, hom1.
4. L-Homoserine <=> O-Succinyl-L-homoserine. Succinyl-CoA + L-Homoserine <=> CoA + O-Succinyl-L-homoserine (R01777, EC 2.3.1.46). Catalysed by homoserine O-succinyltransferase/O-acetyltransferase: metA (BMMGA3_10310).
5. O-Succinyl-L-homoserine <=> L-Cystathionine. O-Succinyl-L-homoserine + L-Cysteine <=> L-Cystathionine + Succinate (R03260, EC 2.5.1.48). Catalysed by cystathionine gamma-synthase: metI (BMMGA3_08600).
6. From the product of step 3: L-Homoserine <=> O-Phospho-L-homoserine. ATP + L-Homoserine <=> ADP + O-Phospho-L-homoserine (R01771, EC 2.7.1.39). Catalysed by homoserine kinase: thrB (BMMGA3_14215).
7. O-Phospho-L-homoserine <=> L-Cystathionine. Reaction R13363. No gene is listed for this step.
8. L-Cystathionine <=> L-Homocysteine. L-Cystathionine + H2O <=> L-Homocysteine + Ammonia + Pyruvate (R01286, EC 4.4.1.13). Catalysed by cysteine-S-conjugate beta-lyase: metC (BMMGA3_08605).
9. L-Homocysteine <=> L-Methionine. 5-Methyltetrahydrofolate + L-Homocysteine <=> Tetrahydrofolate + L-Methionine (R00946, EC 2.1.1.13). Catalysed by 5-methyltetrahydrofolate--homocysteine methyltransferase: BMMGA3_08615; methionine synthase / methylenetetrahydrofolate reductase (NADH): yitJ (BMMGA3_08610). Alternatively: 5-Methyltetrahydropteroyltri-L-glutamate + L-Homocysteine <=> Tetrahydropteroyltri-L-glutamate + L-Methionine (R04405, EC 2.1.1.14). Catalysed by 5-methyltetrahydropteroyltriglutamate--homocysteine methyltransferase: metE (BMMGA3_08635).

[Pimeloyl-ACP biosynthesis, BioC-BioH pathway, malonyl-ACP => pimeloyl-ACP (module M00572, complete in this genome)]
1. Malonyl-[acyl-carrier protein] <=> Malonyl-[acp] methyl ester. S-Adenosyl-L-methionine + Malonyl-[acyl-carrier protein] <=> S-Adenosyl-L-homocysteine + Malonyl-[acp] methyl ester (R09543, EC 2.1.1.197). Catalysed by malonyl-CoA O-methyltransferase: bioC (BMMGA3_07185).
2. Malonyl-[acp] methyl ester <=> 3-Ketoglutaryl-[acp] methyl ester. Malonyl-[acp] methyl ester + Malonyl-[acyl-carrier protein] <=> 3-Ketoglutaryl-[acp] methyl ester + CO2 + Acyl-carrier protein (R10115, EC 2.3.1.179). Catalysed by 3-oxoacyl-[acyl-carrier-protein] synthase II: fabF.
3. 3-Ketoglutaryl-[acp] methyl ester <=> 3-Hydroxyglutaryl-[acp] methyl ester. 3-Ketoglutaryl-[acp] methyl ester + NADPH + H+ <=> 3-Hydroxyglutaryl-[acp] methyl ester + NADP+ (R10116, EC 1.1.1.100). Catalysed by 3-oxoacyl-[acyl-carrier protein] reductase: BMMGA3_05150, fabG, ymfI, ytkK.
4. 3-Hydroxyglutaryl-[acp] methyl ester <=> Enoylglutaryl-[acp] methyl ester. 3-Hydroxyglutaryl-[acp] methyl ester <=> Enoylglutaryl-[acp] methyl ester + H2O (R10117, EC 4.2.1.59). Catalysed by 3-hydroxyacyl-[acyl-carrier-protein] dehydratase: fabZ.
5. Enoylglutaryl-[acp] methyl ester <=> Glutaryl-[acp] methyl ester. Enoylglutaryl-[acp] methyl ester + NADPH + H+ <=> Glutaryl-[acp] methyl ester + NADP+ (R10118, EC 1.3.1.10). Catalysed by enoyl-[acyl-carrier protein] reductase I: fabI.
6. Glutaryl-[acp] methyl ester <=> 3-Ketopimeloyl-[acp] methyl ester. Glutaryl-[acp] methyl ester + Malonyl-[acyl-carrier protein] <=> 3-Ketopimeloyl-[acp] methyl ester + CO2 + Acyl-carrier protein (R10119, EC 2.3.1.179). Catalysed by 3-oxoacyl-[acyl-carrier-protein] synthase II: fabF.
7. 3-Ketopimeloyl-[acp] methyl ester <=> 3-Hydroxypimeloyl-[acp] methyl ester. 3-Ketopimeloyl-[acp] methyl ester + NADPH + H+ <=> 3-Hydroxypimeloyl-[acp] methyl ester + NADP+ (R10120, EC 1.1.1.100). Catalysed by 3-oxoacyl-[acyl-carrier protein] reductase: BMMGA3_05150, fabG, ymfI, ytkK.
8. 3-Hydroxypimeloyl-[acp] methyl ester <=> Enoylpimeloyl-[acp] methyl ester. 3-Hydroxypimeloyl-[acp] methyl ester <=> Enoylpimeloyl-[acp] methyl ester + H2O (R10121, EC 4.2.1.59). Catalysed by 3-hydroxyacyl-[acyl-carrier-protein] dehydratase: fabZ.
9. Enoylpimeloyl-[acp] methyl ester <=> Pimeloyl-[acyl-carrier protein] methyl ester. Enoylpimeloyl-[acp] methyl ester + NADPH + H+ <=> Pimeloyl-[acyl-carrier protein] methyl ester + NADP+ (R10122, EC 1.3.1.10). Catalysed by enoyl-[acyl-carrier protein] reductase I: fabI.
10. Pimeloyl-[acyl-carrier protein] methyl ester <=> Pimeloyl-[acyl-carrier protein]. Pimeloyl-[acyl-carrier protein] methyl ester + H2O <=> Pimeloyl-[acyl-carrier protein] + Methanol (R09725, EC 3.1.1.85). Catalysed by pimeloyl-[acyl-carrier protein] methyl ester esterase: bioH (BMMGA3_07180).

[Riboflavin biosynthesis, plants and bacteria, GTP => riboflavin/FMN/FAD (module M00125, complete in this genome)]
1. GTP <=> 2,5-Diamino-6-(5-phospho-D-ribosylamino)pyrimidin-4(3H)-one. GTP + 4 H2O <=> Formate + 2,5-Diamino-6-(5-phospho-D-ribosylamino)pyrimidin-4(3H)-one + 2 Orthophosphate (R00425, EC 3.5.4.25). Catalysed by 3,4-dihydroxy 2-butanone 4-phosphate synthase / GTP cyclohydrolase II: ribBA (BMMGA3_09895).
2. 2,5-Diamino-6-(5-phospho-D-ribosylamino)pyrimidin-4(3H)-one <=> 5-Amino-6-(5'-phosphoribosylamino)uracil. 2,5-Diamino-6-(5-phospho-D-ribosylamino)pyrimidin-4(3H)-one + H2O <=> 5-Amino-6-(5'-phosphoribosylamino)uracil + Ammonia (R03459, EC 3.5.4.26). Catalysed by diaminohydroxyphosphoribosylaminopyrimidine deaminase / 5-amino-6-(5-phosphoribosylamino)uracil reductase: ribD (BMMGA3_09905).
3. 5-Amino-6-(5'-phosphoribosylamino)uracil <=> 5-Amino-6-(5'-phospho-D-ribitylamino)uracil. 5-Amino-6-(5'-phospho-D-ribitylamino)uracil + NADP+ <=> 5-Amino-6-(5'-phosphoribosylamino)uracil + NADPH + H+ (R03458, EC 1.1.1.193). Catalysed by diaminohydroxyphosphoribosylaminopyrimidine deaminase / 5-amino-6-(5-phosphoribosylamino)uracil reductase: ribD.
4. 5-Amino-6-(5'-phospho-D-ribitylamino)uracil <=> 5-Amino-6-(1-D-ribitylamino)uracil. 5-Amino-6-(5'-phospho-D-ribitylamino)uracil + H2O <=> 5-Amino-6-(1-D-ribitylamino)uracil + Orthophosphate (R07280, EC 3.1.3.104). Catalysed by 5-amino-6-(5-phospho-D-ribitylamino)uracil phosphatase: yitU (BMMGA3_04390), ycsE (BMMGA3_09445).
5. New starting compound: D-Ribulose 5-phosphate <=> L-3,4-Dihydroxybutan-2-one 4-phosphate. D-Ribulose 5-phosphate <=> L-3,4-Dihydroxybutan-2-one 4-phosphate + Formate (R07281, EC 4.1.99.12). Catalysed by 3,4-dihydroxy 2-butanone 4-phosphate synthase / GTP cyclohydrolase II: ribBA.
6. 5-Amino-6-(1-D-ribitylamino)uracil + L-3,4-Dihydroxybutan-2-one 4-phosphate <=> 6,7-Dimethyl-8-(D-ribityl)lumazine. 5-Amino-6-(1-D-ribitylamino)uracil + L-3,4-Dihydroxybutan-2-one 4-phosphate <=> 6,7-Dimethyl-8-(D-ribityl)lumazine + 2 H2O + Orthophosphate (R04457, EC 2.5.1.78). Catalysed by 6,7-dimethyl-8-ribityllumazine synthase: ribH (BMMGA3_09890).
7. 6,7-Dimethyl-8-(D-ribityl)lumazine <=> Riboflavin. 2 6,7-Dimethyl-8-(D-ribityl)lumazine <=> Riboflavin + 5-Amino-6-(1-D-ribitylamino)uracil (R00066, EC 2.5.1.9). Catalysed by riboflavin synthase: ribE (BMMGA3_09900).
8. Riboflavin <=> FMN. ATP + Riboflavin <=> ADP + FMN (R00549, EC 2.7.1.26). Catalysed by riboflavin kinase / FMN adenylyltransferase: ribC (BMMGA3_06345).
9. FMN <=> FAD. ATP + FMN <=> Diphosphate + FAD (R00161, EC 2.7.7.2). Catalysed by riboflavin kinase / FMN adenylyltransferase: ribC.

[Gluconeogenesis, oxaloacetate => fructose-6P (module M00003, complete in this genome)]
1. Oxaloacetate <=> Phosphoenolpyruvate. ATP + Oxaloacetate <=> ADP + Phosphoenolpyruvate + CO2 (R00341, EC 4.1.1.49). Catalysed by phosphoenolpyruvate carboxykinase (ATP): pckA (BMMGA3_13575).
2. Phosphoenolpyruvate <=> 2-Phospho-D-glycerate. Reaction R00658 (eno), as in step 9 of module M00001.
3. 2-Phospho-D-glycerate <=> 3-Phospho-D-glycerate. Reaction R01518 (gpmI), as in step 8 of module M00001.
4. 3-Phospho-D-glycerate <=> 3-Phospho-D-glyceroyl phosphate. Reaction R01512 (pgk), as in step 7 of module M00001.
5. 3-Phospho-D-glyceroyl phosphate <=> D-Glyceraldehyde 3-phosphate. Reaction R01061 (gap, gapB), as in step 6 of module M00001. Alternatively: Reaction R01063 (gapB), as in step 6 of module M00001.
6. D-Glyceraldehyde 3-phosphate <=> Glycerone phosphate. Reaction R01015 (tpiA), as in step 5 of module M00001.
7. Glycerone phosphate + D-Glyceraldehyde 3-phosphate <=> D-Fructose 1,6-bisphosphate. Reaction R01068 (fbaC, fbaP, BMMGA3_07340), as in step 4 of module M00001.
8. D-Fructose 1,6-bisphosphate <=> D-Fructose 6-phosphate. D-Fructose 1,6-bisphosphate + H2O <=> D-Fructose 6-phosphate + Orthophosphate (R00762, EC 3.1.3.11). Catalysed by fructose-1,6-bisphosphatase II: glpXC (BMMGA3_16110), glpXP (BMMGA3_17210).

[Menaquinone biosynthesis, chorismate (+ polyprenyl-PP) => menaquinol (module M00116, complete in this genome)]
1. Chorismate <=> Isochorismate (R01717, EC 5.4.4.2). Catalysed by menaquinone-specific isochorismate synthase: BMMGA3_13705.
2. Isochorismate <=> 2-Succinyl-5-enolpyruvyl-6-hydroxy-3-cyclohexene-1-carboxylate. Isochorismate + 2-Oxoglutarate <=> 2-Succinyl-5-enolpyruvyl-6-hydroxy-3-cyclohexene-1-carboxylate + CO2 (R08165, EC 2.2.1.9). Catalysed by 2-succinyl-5-enolpyruvyl-6-hydroxy-3-cyclohexene-1-carboxylate synthase: menD (BMMGA3_13700).
3. 2-Succinyl-5-enolpyruvyl-6-hydroxy-3-cyclohexene-1-carboxylate <=> (1R,6R)-6-Hydroxy-2-succinylcyclohexa-2,4-diene-1-carboxylate. 2-Succinyl-5-enolpyruvyl-6-hydroxy-3-cyclohexene-1-carboxylate <=> (1R,6R)-6-Hydroxy-2-succinylcyclohexa-2,4-diene-1-carboxylate + Pyruvate (R08166, EC 4.2.99.20). Catalysed by 2-succinyl-6-hydroxy-2,4-cyclohexadiene-1-carboxylate synthase: ytxM (BMMGA3_13695).
4. (1R,6R)-6-Hydroxy-2-succinylcyclohexa-2,4-diene-1-carboxylate <=> 2-Succinylbenzoate. 2-Succinylbenzoate + H2O <=> (1R,6R)-6-Hydroxy-2-succinylcyclohexa-2,4-diene-1-carboxylate (R04031, EC 4.2.1.113). Catalysed by o-succinylbenzoate synthase: menC (BMMGA3_08980).
5. 2-Succinylbenzoate <=> 2-Succinylbenzoyl-CoA. ATP + 2-Succinylbenzoate + CoA <=> AMP + Diphosphate + 2-Succinylbenzoyl-CoA (R04030, EC 6.2.1.26). Catalysed by o-succinylbenzoate---CoA ligase: menE (BMMGA3_13680).
6. 2-Succinylbenzoyl-CoA <=> 1,4-Dihydroxy-2-naphthoyl-CoA. 2-Succinylbenzoyl-CoA <=> 1,4-Dihydroxy-2-naphthoyl-CoA + H2O (R07263, EC 4.1.3.36). Catalysed by naphthoate synthase: menB (BMMGA3_13690).
7. 1,4-Dihydroxy-2-naphthoyl-CoA <=> 1,4-Dihydroxy-2-naphthoate. 1,4-Dihydroxy-2-naphthoyl-CoA + H2O <=> 1,4-Dihydroxy-2-naphthoate + CoA (R07262, EC 3.1.2.28). Catalysed by 1,4-dihydroxy-2-naphthoyl-CoA hydrolase: BMMGA3_14110.
8. 1,4-Dihydroxy-2-naphthoate + all-trans-Polyprenyl diphosphate <=> Demethylmenaquinol. all-trans-Polyprenyl diphosphate + 1,4-Dihydroxy-2-naphthoate <=> Demethylmenaquinol + Diphosphate + CO2 (R10757, EC 2.5.1.74). Catalysed by 1,4-dihydroxy-2-naphthoate polyprenyltransferase: menA (BMMGA3_13710).
9. Demethylmenaquinol <=> Menaquinol. Demethylmenaquinol + S-Adenosyl-L-methionine <=> Menaquinol + S-Adenosyl-L-homocysteine (R09736, EC 2.1.1.163). Catalysed by demethylmenaquinone methyltransferase / 2-methoxy-6-polyprenyl-1,4-benzoquinol methylase: ubiE (BMMGA3_10765).

[C5 isoprenoid biosynthesis, non-mevalonate pathway (module M00096, complete in this genome)]
1. D-Glyceraldehyde 3-phosphate + Pyruvate <=> 1-Deoxy-D-xylulose 5-phosphate. Pyruvate + D-Glyceraldehyde 3-phosphate <=> 1-Deoxy-D-xylulose 5-phosphate + CO2 (R05636, EC 2.2.1.7). Catalysed by 1-deoxy-D-xylulose-5-phosphate synthase: dxs (BMMGA3_11390).
2. 1-Deoxy-D-xylulose 5-phosphate <=> 2-C-Methyl-D-erythritol 4-phosphate. 2-C-Methyl-D-erythritol 4-phosphate + NADP+ <=> 1-Deoxy-D-xylulose 5-phosphate + NADPH + H+ (R05688, EC 1.1.1.267). Catalysed by 1-deoxy-D-xylulose-5-phosphate reductoisomerase: dxr (BMMGA3_06285).
3. 2-C-Methyl-D-erythritol 4-phosphate <=> 4-(Cytidine 5'-diphospho)-2-C-methyl-D-erythritol. 2-C-Methyl-D-erythritol 4-phosphate + CTP <=> 4-(Cytidine 5'-diphospho)-2-C-methyl-D-erythritol + Diphosphate (R05633, EC 2.7.7.60). Catalysed by 2-C-methyl-D-erythritol 4-phosphate cytidylyltransferase: ispD (BMMGA3_00570).
4. 4-(Cytidine 5'-diphospho)-2-C-methyl-D-erythritol <=> 2-Phospho-4-(cytidine 5'-diphospho)-2-C-methyl-D-erythritol. 4-(Cytidine 5'-diphospho)-2-C-methyl-D-erythritol + ATP <=> 2-Phospho-4-(cytidine 5'-diphospho)-2-C-methyl-D-erythritol + ADP (R05634, EC 2.7.1.148). Catalysed by 4-diphosphocytidyl-2-C-methyl-D-erythritol kinase: ispE (BMMGA3_00270).
5. 2-Phospho-4-(cytidine 5'-diphospho)-2-C-methyl-D-erythritol <=> 2-C-Methyl-D-erythritol 2,4-cyclodiphosphate. 2-Phospho-4-(cytidine 5'-diphospho)-2-C-methyl-D-erythritol <=> 2-C-Methyl-D-erythritol 2,4-cyclodiphosphate + CMP (R05637, EC 4.6.1.12). Catalysed by 2-C-methyl-D-erythritol 2,4-cyclodiphosphate synthase: ispF (BMMGA3_00575).
6. 2-C-Methyl-D-erythritol 2,4-cyclodiphosphate <=> 1-Hydroxy-2-methyl-2-butenyl 4-diphosphate. 2-C-Methyl-D-erythritol 2,4-cyclodiphosphate + 2 Reduced ferredoxin <=> 1-Hydroxy-2-methyl-2-butenyl 4-diphosphate + H2O + 2 Oxidized ferredoxin (R08689, EC 1.17.7.1). Catalysed by (E)-4-hydroxy-3-methylbut-2-enyl-diphosphate synthase: ispG (BMMGA3_11810). Alternatively: 1-Hydroxy-2-methyl-2-butenyl 4-diphosphate + H2O + Oxidized flavodoxin <=> 2-C-Methyl-D-erythritol 2,4-cyclodiphosphate + Reduced flavodoxin (R10859, EC 1.17.7.3). Catalysed by (E)-4-hydroxy-3-methylbut-2-enyl-diphosphate synthase: ispG.
7. 1-Hydroxy-2-methyl-2-butenyl 4-diphosphate <=> Isopentenyl diphosphate. 1-Hydroxy-2-methyl-2-butenyl 4-diphosphate + 2 Reduced ferredoxin + 2 H+ <=> Isopentenyl diphosphate + 2 Oxidized ferredoxin + H2O (R05884, EC 1.17.7.4). Catalysed by 4-hydroxy-3-methylbut-2-en-1-yl diphosphate reductase: ispH (BMMGA3_11865).
8. Isopentenyl diphosphate <=> Dimethylallyl diphosphate (R01123, EC 5.3.3.2). Catalysed by isopentenyl-diphosphate Delta-isomerase: fni (BMMGA3_10840).

[Heme biosynthesis, bacteria, glutamyl-tRNA => coproporphyrin III => heme (module M00926, complete in this genome)]
1. L-Glutamyl-tRNA(Glu) <=> (S)-4-Amino-5-oxopentanoate. L-Glutamyl-tRNA(Glu) + NADPH + H+ <=> (S)-4-Amino-5-oxopentanoate + tRNA(Glu) + NADP+ (R04109, EC 1.2.1.70). Catalysed by glutamyl-tRNA reductase: hemA (BMMGA3_12695).
2. (S)-4-Amino-5-oxopentanoate <=> 5-Aminolevulinate. 5-Aminolevulinate <=> (S)-4-Amino-5-oxopentanoate (R02272, EC 5.4.3.8). Catalysed by glutamate-1-semialdehyde 2,1-aminomutase: hemL1 (BMMGA3_03485), hemL (BMMGA3_12670).
3. 5-Aminolevulinate <=> Porphobilinogen. 2 5-Aminolevulinate <=> Porphobilinogen + 2 H2O (R00036, EC 4.2.1.24). Catalysed by porphobilinogen synthase: hemB (BMMGA3_12675).
4. Porphobilinogen <=> Hydroxymethylbilane. 4 Porphobilinogen + H2O <=> Hydroxymethylbilane + 4 Ammonia (R00084, EC 2.5.1.61). Catalysed by hydroxymethylbilane synthase: hemC (BMMGA3_12685).
5. Hydroxymethylbilane <=> Uroporphyrinogen III. Hydroxymethylbilane <=> Uroporphyrinogen III + H2O (R03165, EC 4.2.1.75). Catalysed by uroporphyrinogen-III synthase: yjjA (BMMGA3_02550), BMMGA3_12680.
6. Uroporphyrinogen III <=> Coproporphyrinogen III. Uroporphyrinogen III <=> Coproporphyrinogen III + 4 CO2 (R03197, EC 4.1.1.37). Catalysed by uroporphyrinogen decarboxylase: hemE (BMMGA3_04140).
7. Coproporphyrinogen III <=> Coproporphyrin III. Coproporphyrinogen III + 3 Oxygen <=> Coproporphyrin III + 3 Hydrogen peroxide (R04178, EC 1.3.3.15). Catalysed by protoporphyrinogen/coproporphyrinogen III oxidase: hemY (BMMGA3_04150).
8. Coproporphyrin III <=> Fe-coproporphyrin III. Fe-coproporphyrin III + 2 H+ <=> Coproporphyrin III + Fe2+ (R11329, EC 4.99.1.9). Catalysed by protoporphyrin/coproporphyrin ferrochelatase: hemH (BMMGA3_04145).
9. Fe-coproporphyrin III <=> Heme. Fe-coproporphyrin III + 2 Hydrogen peroxide <=> Heme + 2 CO2 + 4 H2O (R11522, EC 1.3.98.5). Catalysed by hydrogen peroxide-dependent heme synthase: BMMGA3_16270.

[Deoxyribonucleotide biosynthesis, ADP/GDP/CDP/UDP => dATP/dGTP/dCTP/dUTP (module M00053, complete in this genome)]
1. ADP <=> dADP. dADP + Thioredoxin disulfide + H2O <=> Thioredoxin + ADP (R02017, EC 1.17.4.1). Catalysed by ribonucleoside-diphosphate reductase alpha chain: nrdAB (BMMGA3_09290), BMMGA3_11515; ribonucleoside-diphosphate reductase beta chain: nrdB (BMMGA3_09295).
2. dADP <=> dATP. ATP + dADP <=> ADP + dATP (R01137, EC 2.7.4.6). Catalysed by nucleoside-diphosphate kinase: ndk (BMMGA3_10755).
3. New starting compound: GDP <=> dGDP. dGDP + Thioredoxin disulfide + H2O <=> GDP + Thioredoxin (R02019, EC 1.17.4.1). Catalysed by ribonucleoside-diphosphate reductase alpha chain: nrdAB, BMMGA3_11515; ribonucleoside-diphosphate reductase beta chain: nrdB.
4. dGDP <=> dGTP. ATP + dGDP <=> ADP + dGTP (R01857, EC 2.7.4.6). Catalysed by nucleoside-diphosphate kinase: ndk.
5. New starting compound: CDP <=> dCDP. dCDP + Thioredoxin disulfide + H2O <=> Thioredoxin + CDP (R02024, EC 1.17.4.1). Catalysed by ribonucleoside-diphosphate reductase alpha chain: nrdAB, BMMGA3_11515; ribonucleoside-diphosphate reductase beta chain: nrdB.
6. dCDP <=> dCTP. ATP + dCDP <=> ADP + dCTP (R02326, EC 2.7.4.6). Catalysed by nucleoside-diphosphate kinase: ndk.
7. New starting compound: UDP <=> dUDP. dUDP + Thioredoxin disulfide + H2O <=> Thioredoxin + UDP (R02018, EC 1.17.4.1). Catalysed by ribonucleoside-diphosphate reductase alpha chain: nrdAB, BMMGA3_11515; ribonucleoside-diphosphate reductase beta chain: nrdB.
8. dUDP <=> dUTP. ATP + dUDP <=> ADP + dUTP (R02331, EC 2.7.4.6). Catalysed by nucleoside-diphosphate kinase: ndk.

[Siroheme biosynthesis, glutamyl-tRNA => siroheme (module M00846, complete in this genome)]
1. L-Glutamyl-tRNA(Glu) <=> (S)-4-Amino-5-oxopentanoate. Reaction R04109 (hemA), as in step 1 of module M00926.
2. (S)-4-Amino-5-oxopentanoate <=> 5-Aminolevulinate. Reaction R02272 (hemL1, hemL), as in step 2 of module M00926.
3. 5-Aminolevulinate <=> Porphobilinogen. Reaction R00036 (hemB), as in step 3 of module M00926.
4. Porphobilinogen <=> Hydroxymethylbilane. Reaction R00084 (hemC), as in step 4 of module M00926.
5. Hydroxymethylbilane <=> Uroporphyrinogen III. Reaction R03165 (yjjA, BMMGA3_12680), as in step 5 of module M00926.
6. Uroporphyrinogen III <=> Precorrin 2. 2 S-Adenosyl-L-methionine + Uroporphyrinogen III <=> 2 S-Adenosyl-L-homocysteine + Precorrin 2 (R03194, EC 2.1.1.107). Catalysed by uroporphyrin-III C-methyltransferase: cobA (BMMGA3_02580).
7. Precorrin 2 <=> Sirohydrochlorin. Precorrin 2 + NAD+ <=> Sirohydrochlorin + NADH + H+ (R03947, EC 1.3.1.76). Catalysed by precorrin-2 dehydrogenase: BMMGA3_02590, BMMGA3_07170.
8. Sirohydrochlorin <=> Siroheme. Siroheme + 2 H+ <=> Fe2+ + Sirohydrochlorin (R02864, EC 4.99.1.4). Catalysed by sirohydrochlorin ferrochelatase: sirB1 (BMMGA3_02585), sirB2 (BMMGA3_07165).

[PreQ1 biosynthesis, GTP => 7-Aminomethyl-7-deazaguanine (module M00988, complete in this genome)]
1. GTP <=> Formamidopyrimidine nucleoside triphosphate. Reaction R00428 (folE, folE2), as in step 1 of module M00126.
2. Formamidopyrimidine nucleoside triphosphate <=> 2,5-Diaminopyrimidine nucleoside triphosphate. Reaction R05046 (folE, folE2), as in step 2 of module M00126.
3. 2,5-Diaminopyrimidine nucleoside triphosphate <=> 2,5-Diamino-6-(5'-triphosphoryl-3',4'-trihydroxy-2'-oxopentyl)-amino-4-oxopyrimidine. Reaction R05048 (folE, folE2), as in step 3 of module M00126.
4. 2,5-Diamino-6-(5'-triphosphoryl-3',4'-trihydroxy-2'-oxopentyl)-amino-4-oxopyrimidine <=> 7,8-Dihydroneopterin 3'-triphosphate. Reaction R04639 (folE, folE2), as in step 4 of module M00126.
5. 7,8-Dihydroneopterin 3'-triphosphate <=> 6-Carboxy-5,6,7,8-tetrahydropterin. 7,8-Dihydroneopterin 3'-triphosphate + H2O <=> 6-Carboxy-5,6,7,8-tetrahydropterin + Acetaldehyde + Triphosphate (R09959, EC 4.1.2.50). Catalysed by 6-pyruvoyltetrahydropterin/6-carboxytetrahydropterin synthase: BMMGA3_09075.
6. 6-Carboxy-5,6,7,8-tetrahydropterin <=> 7-Carboxy-7-carbaguanine. 6-Carboxy-5,6,7,8-tetrahydropterin <=> 7-Carboxy-7-carbaguanine + Ammonia (R10002, EC 4.3.99.3). Catalysed by 7-carboxy-7-deazaguanine synthase: queE (BMMGA3_09070).
7. 7-Carboxy-7-carbaguanine <=> 7-Cyano-7-carbaguanine. 2 ATP + Ammonia + 7-Carboxy-7-carbaguanine <=> 2 AMP + 2 Diphosphate + 7-Cyano-7-carbaguanine (R09978, EC 6.3.4.20). Catalysed by 7-cyano-7-deazaguanine synthase: queC (BMMGA3_09080).
8. 7-Cyano-7-carbaguanine <=> 7-Aminomethyl-7-carbaguanine. 7-Aminomethyl-7-carbaguanine + 2 NADP+ <=> 7-Cyano-7-carbaguanine + 2 NADPH + 2 H+ (R07605, EC 1.7.1.13). Catalysed by 7-cyano-7-deazaguanine reductase: queF (BMMGA3_03100).

[Shikimate pathway, phosphoenolpyruvate + erythrose-4P => chorismate (module M00022, complete in this genome)]
1. Phosphoenolpyruvate + D-Erythrose 4-phosphate <=> 2-Dehydro-3-deoxy-D-arabino-heptonate 7-phosphate. Phosphoenolpyruvate + D-Erythrose 4-phosphate + H2O <=> 2-Dehydro-3-deoxy-D-arabino-heptonate 7-phosphate + Orthophosphate (R01826, EC 2.5.1.54). Catalysed by 3-deoxy-7-phosphoheptulonate synthase / chorismate mutase: aroG1 (BMMGA3_07470), aroG2 (BMMGA3_13330).
2. 2-Dehydro-3-deoxy-D-arabino-heptonate 7-phosphate <=> 3-Dehydroquinate. 2-Dehydro-3-deoxy-D-arabino-heptonate 7-phosphate <=> 3-Dehydroquinate + Orthophosphate (R03083, EC 4.2.3.4). Catalysed by 3-dehydroquinate synthase: aroB1 (BMMGA3_07415), aroB2 (BMMGA3_10740).
3. 3-Dehydroquinate <=> 3-Dehydroshikimate. 3-Dehydroquinate <=> 3-Dehydroshikimate + H2O (R03084, EC 4.2.1.10). Catalysed by 3-dehydroquinate dehydratase II: BMMGA3_11490.
4. 3-Dehydroshikimate <=> Shikimate. Shikimate + NADP+ <=> 3-Dehydroshikimate + NADPH + H+ (R02413, EC 1.1.1.25). Catalysed by shikimate dehydrogenase: aroE (BMMGA3_12130).
5. Shikimate <=> Shikimate 3-phosphate. ATP + Shikimate <=> ADP + Shikimate 3-phosphate (R02412, EC 2.7.1.71). Catalysed by shikimate kinase: aroK (BMMGA3_11575).
6. Shikimate 3-phosphate <=> 5-O-(1-Carboxyvinyl)-3-phosphoshikimate. Phosphoenolpyruvate + Shikimate 3-phosphate <=> Orthophosphate + 5-O-(1-Carboxyvinyl)-3-phosphoshikimate (R03460, EC 2.5.1.19). Catalysed by 3-phosphoshikimate 1-carboxyvinyltransferase: aroA (BMMGA3_10720).
7. 5-O-(1-Carboxyvinyl)-3-phosphoshikimate <=> Chorismate. 5-O-(1-Carboxyvinyl)-3-phosphoshikimate <=> Chorismate + Orthophosphate (R01714, EC 4.2.3.5). Catalysed by chorismate synthase: aroC1 (BMMGA3_07405), aroC2 (BMMGA3_10745).

[UDP-MurNAc biosynthesis, Fru-6P => UDP-MurNAc (module M00995, complete in this genome)]
1. D-Fructose 6-phosphate <=> D-Glucosamine 6-phosphate. L-Glutamine + D-Fructose 6-phosphate <=> L-Glutamate + D-Glucosamine 6-phosphate (R00768, EC 2.6.1.16). Catalysed by glutamine---fructose-6-phosphate transaminase (isomerizing): glmS (BMMGA3_01020).
2. D-Glucosamine 6-phosphate <=> alpha-D-Glucosamine 1-phosphate. alpha-D-Glucosamine 1-phosphate <=> D-Glucosamine 6-phosphate (R02060, EC 5.4.2.10). Catalysed by phosphoglucosamine mutase: glmM (BMMGA3_01015).
3. alpha-D-Glucosamine 1-phosphate <=> N-Acetyl-alpha-D-glucosamine 1-phosphate. Acetyl-CoA + alpha-D-Glucosamine 1-phosphate <=> CoA + N-Acetyl-alpha-D-glucosamine 1-phosphate (R05332, EC 2.3.1.157). Catalysed by bifunctional UDP-N-acetylglucosamine pyrophosphorylase / glucosamine-1-phosphate N-acetyltransferase: glmU (BMMGA3_00290).
